De Novo Triacylglycerol Biosynthesis TG(18:4(6Z,9Z,12Z,15Z)/14:0/20:5(5Z,8Z,11Z,14Z,17Z)) (SMP0025770, PW026645)

Organism: Homo sapiens
Category: Metabolic

Summary
A triglyceride (TG, triacylglycerol, TAG, or triacylglyceride) is an ester derived from glycerol and three fatty acids. Triglycerides are the main constituents of body fat in humans and other animals, as well as vegetable fat. They are also present in the blood to enable the bidirectional transference of adipose fat and blood glucose from the liver, and are a major component of human skin oils. (Wikipedia) De novo biosynthesis of triglycerides is also known as the phosphatidic acid pathway, and it is mainly associated with the liver and adipose tissue. All membrane-localized enzymes are coloured dark green in the image. First, dihydroxyacetone phosphate (or glycerone phosphate) from glycolysis is used by the cytosolic enzyme glycerol-3-phosphate dehydrogenase [NAD(+)] to synthesize sn-glycerol 3-phosphate. Second, the mitochondrial outer membrane enzyme glycerol-3-phosphate acyltransferase esterifies an acyl-group to the sn-1 position of sn-glycerol 3-phosphate to form 1-acyl-sn-glycerol 3-phosphate (lysophosphatidic acid or LPA). The next three steps are localized to the endoplasmic reticulum membrane. The enzyme 1-acyl-sn-glycerol-3-phosphate acyltransferase converts LPA into phosphatidic acid (1,2-diacyl-sn-glycerol 3-phosphate) by esterifying an acyl-group to the sn-2 position of the glycerol backbone. Next, magnesium-dependent phosphatidate phosphatase catalyzes the conversion of phosphatidic acid into diacylglycerol. Last, the enzyme diacylglycerol O-acyltransferase synthesizes triacylglycerol from diacylglycerol and a fatty acyl-CoA.

Reactions
1. NADH + Dihydroxyacetone phosphate + Hydrogen Ion => NAD + Glycerol 3-phosphate; enzyme: Glycerol-3-phosphate dehydrogenase [NAD(+)], cytoplasmic (GPD1)
2. Glycerol 3-phosphate + Stearidonoyl-CoA => Coenzyme A + LPA(18:4(6Z,9Z,12Z,15Z)/0:0); enzyme: Glycerol-3-phosphate acyltransferase 1, mitochondrial (GPAM)
3. LPA(18:4(6Z,9Z,12Z,15Z)/0:0) + Tetradecanoyl-CoA => Coenzyme A + PA(18:4(6Z,9Z,12Z,15Z)/14:0); enzyme: 1-acyl-sn-glycerol-3-phosphate acyltransferase alpha (AGPAT1)
4. Water + PA(18:4(6Z,9Z,12Z,15Z)/14:0) => DG(18:4(6Z,9Z,12Z,15Z)/14:0/0:0) + Phosphate; enzyme: Phosphatidate phosphatase LPIN1 (LPIN1)
5. DG(18:4(6Z,9Z,12Z,15Z)/14:0/0:0) + Eicosapentaenoyl-CoA => Coenzyme A + TG(18:4(6Z,9Z,12Z,15Z)/14:0/20:5(5Z,8Z,11Z,14Z,17Z)); enzyme: Diacylglycerol O-acyltransferase 1 (DGAT1)

Linked pathways
Glycolysis via Dihydroxyacetone phosphate

Proteins
Glycerol-3-phosphate acyltransferase 1, mitochondrial (GPAM, Q9HCL2); Glycerol-3-phosphate dehydrogenase [NAD(+)], cytoplasmic (GPD1, P21695); 1-acyl-sn-glycerol-3-phosphate acyltransferase alpha (AGPAT1, Q99943); Diacylglycerol O-acyltransferase 1 (DGAT1, O75907); Phosphatidate phosphatase LPIN1 (LPIN1, Q14693)

Metabolites
Coenzyme A; DG(18:4(6Z,9Z,12Z,15Z)/14:0/0:0); Dihydroxyacetone phosphate; Eicosapentaenoyl-CoA; Glycerol 3-phosphate; Hydrogen Ion; LPA(18:4(6Z,9Z,12Z,15Z)/0:0); NAD; NADH; PA(18:4(6Z,9Z,12Z,15Z)/14:0); Phosphate; Stearidonoyl-CoA; TG(18:4(6Z,9Z,12Z,15Z)/14:0/20:5(5Z,8Z,11Z,14Z,17Z)); Tetradecanoyl-CoA; Water

References
PMID 18238778, PMID 21873652, PMID 16214399, PMID 8944226, PMID 24549054, PMID 7772607, PMID 14702039, PMID 17974005